A KEGG organism pathway
Organism: Paenibacillus aurantius (Prokaryotes > Bacteria > Bacilli > Paenibacillus) (part 1 of 3)
Projected from a reference pathway through KEGG orthologs, so not all of it need apply to this organism.

Reaction sequence 1
(1) Pyruvate <=> (S)-2-Acetolactate. (S)-2-Acetolactate + CO2 <=> 2 Pyruvate (R00226, EC 2.2.1.6). Catalysed by acetolactate synthase I/II/III large subunit: MJA45_22165, ilvB (MJA45_22390); acetolactate synthase I/III small subunit: ilvN (MJA45_22385).
(2) (S)-2-Acetolactate <=> 3-Hydroxy-3-methyl-2-oxobutanoic acid (R05071, EC 1.1.1.86). Catalysed by ketol-acid reductoisomerase: ilvC (MJA45_22380).
(3) 3-Hydroxy-3-methyl-2-oxobutanoic acid <=> (R)-2,3-Dihydroxy-3-methylbutanoate. (R)-2,3-Dihydroxy-3-methylbutanoate + NADP+ <=> 3-Hydroxy-3-methyl-2-oxobutanoic acid + NADPH + H+ (R04440, EC 1.1.1.86). Catalysed by ketol-acid reductoisomerase: ilvC.
Alternative to steps 2-3: (S)-2-Acetolactate => (R)-2,3-Dihydroxy-3-methylbutanoate. (R)-2,3-Dihydroxy-3-methylbutanoate + NADP+ <=> (S)-2-Acetolactate + NADPH + H+ (R04439, EC 1.1.1.86). Catalysed by ketol-acid reductoisomerase: ilvC.
(4) (R)-2,3-Dihydroxy-3-methylbutanoate <=> 3-Methyl-2-oxobutanoic acid. (R)-2,3-Dihydroxy-3-methylbutanoate <=> 3-Methyl-2-oxobutanoic acid + H2O (R04441, EC 4.2.1.9). Catalysed by dihydroxy-acid dehydratase: ilvD (MJA45_08000), ilvD (MJA45_21710).
(5) 3-Methyl-2-oxobutanoic acid <=> L-Valine. L-Valine + 2-Oxoglutarate <=> 3-Methyl-2-oxobutanoic acid + L-Glutamate (R01214, EC 2.6.1.42). Catalysed by branched-chain amino acid aminotransferase: ilvE (MJA45_08170).
(6) New starting compound: 2-Oxobutanoate <=> (S)-2-Aceto-2-hydroxybutanoate. Pyruvate + 2-Oxobutanoate <=> (S)-2-Aceto-2-hydroxybutanoate + CO2 (R08648, EC 2.2.1.6). Catalysed by acetolactate synthase I/II/III large subunit: MJA45_22165, ilvB; acetolactate synthase I/III small subunit: ilvN.
(7) (S)-2-Aceto-2-hydroxybutanoate <=> (R)-3-Hydroxy-3-methyl-2-oxopentanoate (R05069, EC 1.1.1.86). Catalysed by ketol-acid reductoisomerase: ilvC.
(8) (R)-3-Hydroxy-3-methyl-2-oxopentanoate <=> (R)-2,3-Dihydroxy-3-methylpentanoate. (R)-2,3-Dihydroxy-3-methylpentanoate + NADP+ <=> (R)-3-Hydroxy-3-methyl-2-oxopentanoate + NADPH + H+ (R05068, EC 1.1.1.86). Catalysed by ketol-acid reductoisomerase: ilvC.
(9) (R)-2,3-Dihydroxy-3-methylpentanoate <=> (S)-3-Methyl-2-oxopentanoic acid. (R)-2,3-Dihydroxy-3-methylpentanoate <=> (S)-3-Methyl-2-oxopentanoic acid + H2O (R05070, EC 4.2.1.9). Catalysed by dihydroxy-acid dehydratase: ilvD.
(10) (S)-3-Methyl-2-oxopentanoic acid <=> L-Isoleucine. L-Isoleucine + 2-Oxoglutarate <=> (S)-3-Methyl-2-oxopentanoic acid + L-Glutamate (R02199, EC 2.6.1.42). Catalysed by branched-chain amino acid aminotransferase: ilvE.

Reaction sequence 2
(1) GTP <=> 2,5-Diamino-6-(5-phospho-D-ribosylamino)pyrimidin-4(3H)-one. GTP + 4 H2O <=> Formate + 2,5-Diamino-6-(5-phospho-D-ribosylamino)pyrimidin-4(3H)-one + 2 Orthophosphate (R00425, EC 3.5.4.25). Catalysed by 3,4-dihydroxy 2-butanone 4-phosphate synthase / GTP cyclohydrolase II: MJA45_17060.
(2) 2,5-Diamino-6-(5-phospho-D-ribosylamino)pyrimidin-4(3H)-one <=> 5-Amino-6-(5'-phosphoribosylamino)uracil. 2,5-Diamino-6-(5-phospho-D-ribosylamino)pyrimidin-4(3H)-one + H2O <=> 5-Amino-6-(5'-phosphoribosylamino)uracil + Ammonia (R03459, EC 3.5.4.26). Catalysed by diaminohydroxyphosphoribosylaminopyrimidine deaminase / 5-amino-6-(5-phosphoribosylamino)uracil reductase: ribD (MJA45_17070).
(3) 5-Amino-6-(5'-phosphoribosylamino)uracil <=> 5-Amino-6-(5'-phospho-D-ribitylamino)uracil. 5-Amino-6-(5'-phospho-D-ribitylamino)uracil + NADP+ <=> 5-Amino-6-(5'-phosphoribosylamino)uracil + NADPH + H+ (R03458, EC 1.1.1.193). Catalysed by diaminohydroxyphosphoribosylaminopyrimidine deaminase / 5-amino-6-(5-phosphoribosylamino)uracil reductase: ribD.
(4) 5-Amino-6-(5'-phospho-D-ribitylamino)uracil <=> 5-Amino-6-(1-D-ribitylamino)uracil. 5-Amino-6-(5'-phospho-D-ribitylamino)uracil + H2O <=> 5-Amino-6-(1-D-ribitylamino)uracil + Orthophosphate (R07280, EC 3.1.3.104). Catalysed by 5-amino-6-(5-phospho-D-ribitylamino)uracil phosphatase: MJA45_06200, MJA45_17685.
(5) New starting compound: D-Ribulose 5-phosphate <=> L-3,4-Dihydroxybutan-2-one 4-phosphate. D-Ribulose 5-phosphate <=> L-3,4-Dihydroxybutan-2-one 4-phosphate + Formate (R07281, EC 4.1.99.12). Catalysed by 3,4-dihydroxy 2-butanone 4-phosphate synthase / GTP cyclohydrolase II: MJA45_17060.
(6) 5-Amino-6-(1-D-ribitylamino)uracil + L-3,4-Dihydroxybutan-2-one 4-phosphate <=> 6,7-Dimethyl-8-(D-ribityl)lumazine. 5-Amino-6-(1-D-ribitylamino)uracil + L-3,4-Dihydroxybutan-2-one 4-phosphate <=> 6,7-Dimethyl-8-(D-ribityl)lumazine + 2 H2O + Orthophosphate (R04457, EC 2.5.1.78). Catalysed by 6,7-dimethyl-8-ribityllumazine synthase: ribE (MJA45_17055).
(7) 6,7-Dimethyl-8-(D-ribityl)lumazine <=> Riboflavin. 2 6,7-Dimethyl-8-(D-ribityl)lumazine <=> Riboflavin + 5-Amino-6-(1-D-ribitylamino)uracil (R00066, EC 2.5.1.9). Catalysed by riboflavin synthase: ribE (MJA45_17065).
(8) Riboflavin <=> FMN. ATP + Riboflavin <=> ADP + FMN (R00549, EC 2.7.1.26). Catalysed by riboflavin kinase / FMN adenylyltransferase: MJA45_12400.
(9) FMN <=> FAD. ATP + FMN <=> Diphosphate + FAD (R00161, EC 2.7.7.2). Catalysed by riboflavin kinase / FMN adenylyltransferase: MJA45_12400.

Reaction sequence 3
(1) D-Glyceraldehyde 3-phosphate + Pyruvate <=> 1-Deoxy-D-xylulose 5-phosphate. Pyruvate + D-Glyceraldehyde 3-phosphate <=> 1-Deoxy-D-xylulose 5-phosphate + CO2 (R05636, EC 2.2.1.7). Catalysed by 1-deoxy-D-xylulose-5-phosphate synthase: dxs (MJA45_17320).
(2) 1-Deoxy-D-xylulose 5-phosphate <=> 2-C-Methyl-D-erythritol 4-phosphate. 2-C-Methyl-D-erythritol 4-phosphate + NADP+ <=> 1-Deoxy-D-xylulose 5-phosphate + NADPH + H+ (R05688, EC 1.1.1.267). Catalysed by 1-deoxy-D-xylulose-5-phosphate reductoisomerase: MJA45_12340.
(3) 2-C-Methyl-D-erythritol 4-phosphate <=> 4-(Cytidine 5'-diphospho)-2-C-methyl-D-erythritol. 2-C-Methyl-D-erythritol 4-phosphate + CTP <=> 4-(Cytidine 5'-diphospho)-2-C-methyl-D-erythritol + Diphosphate (R05633, EC 2.7.7.60). Catalysed by 2-C-methyl-D-erythritol 4-phosphate cytidylyltransferase: ispD (MJA45_01205).
(4) 4-(Cytidine 5'-diphospho)-2-C-methyl-D-erythritol <=> 2-Phospho-4-(cytidine 5'-diphospho)-2-C-methyl-D-erythritol. 4-(Cytidine 5'-diphospho)-2-C-methyl-D-erythritol + ATP <=> 2-Phospho-4-(cytidine 5'-diphospho)-2-C-methyl-D-erythritol + ADP (R05634, EC 2.7.1.148). Catalysed by 4-diphosphocytidyl-2-C-methyl-D-erythritol kinase: ispE (MJA45_00910).
(5) 2-Phospho-4-(cytidine 5'-diphospho)-2-C-methyl-D-erythritol <=> 2-C-Methyl-D-erythritol 2,4-cyclodiphosphate. 2-Phospho-4-(cytidine 5'-diphospho)-2-C-methyl-D-erythritol <=> 2-C-Methyl-D-erythritol 2,4-cyclodiphosphate + CMP (R05637, EC 4.6.1.12). Catalysed by 2-C-methyl-D-erythritol 2,4-cyclodiphosphate synthase: ispF (MJA45_01210).
(6) 2-C-Methyl-D-erythritol 2,4-cyclodiphosphate <=> 1-Hydroxy-2-methyl-2-butenyl 4-diphosphate. 2-C-Methyl-D-erythritol 2,4-cyclodiphosphate + 2 Reduced ferredoxin <=> 1-Hydroxy-2-methyl-2-butenyl 4-diphosphate + H2O + 2 Oxidized ferredoxin (R08689, EC 1.17.7.1). Catalysed by (E)-4-hydroxy-3-methylbut-2-enyl-diphosphate synthase: ispG (MJA45_07845). Alternatively: 1-Hydroxy-2-methyl-2-butenyl 4-diphosphate + H2O + Oxidized flavodoxin <=> 2-C-Methyl-D-erythritol 2,4-cyclodiphosphate + Reduced flavodoxin (R10859, EC 1.17.7.3). Catalysed by (E)-4-hydroxy-3-methylbut-2-enyl-diphosphate synthase: ispG.
(7) 1-Hydroxy-2-methyl-2-butenyl 4-diphosphate <=> Isopentenyl diphosphate. 1-Hydroxy-2-methyl-2-butenyl 4-diphosphate + 2 Reduced ferredoxin + 2 H+ <=> Isopentenyl diphosphate + 2 Oxidized ferredoxin + H2O (R05884, EC 1.17.7.4). Catalysed by 4-hydroxy-3-methylbut-2-en-1-yl diphosphate reductase: MJA45_21570.
(8) Isopentenyl diphosphate <=> Dimethylallyl diphosphate (R01123, EC 5.3.3.2). Catalysed by isopentenyl-diphosphate Delta-isomerase: fni (MJA45_20675).

Reaction sequence 4
(1) L-Aspartate <=> 4-Phospho-L-aspartate. ATP + L-Aspartate <=> ADP + 4-Phospho-L-aspartate (R00480, EC 2.7.2.4). Catalysed by aspartate kinase: dapG (MJA45_12445), MJA45_17440.
(2) 4-Phospho-L-aspartate <=> L-Aspartate 4-semialdehyde. L-Aspartate 4-semialdehyde + Orthophosphate + NADP+ <=> 4-Phospho-L-aspartate + NADPH + H+ (R02291, EC 1.2.1.11). Catalysed by aspartate-semialdehyde dehydrogenase: MJA45_12440, asd (MJA45_24460).
(3) L-Aspartate 4-semialdehyde <=> (2S,4S)-4-Hydroxy-2,3,4,5-tetrahydrodipicolinate. L-Aspartate 4-semialdehyde + Pyruvate <=> (2S,4S)-4-Hydroxy-2,3,4,5-tetrahydrodipicolinate + H2O (R10147, EC 4.3.3.7). Catalysed by 4-hydroxy-tetrahydrodipicolinate synthase: MJA45_04700, MJA45_09645, dapA (MJA45_12450), MJA45_13430, dapA (MJA45_13505), MJA45_14855, dapA (MJA45_14900).
(4) (2S,4S)-4-Hydroxy-2,3,4,5-tetrahydrodipicolinate <=> 2,3,4,5-Tetrahydrodipicolinate. 2,3,4,5-Tetrahydrodipicolinate + NAD+ + H2O <=> (2S,4S)-4-Hydroxy-2,3,4,5-tetrahydrodipicolinate + NADH + H+ (R04198, EC 1.17.1.8). Catalysed by 4-hydroxy-tetrahydrodipicolinate reductase: dapB (MJA45_16640). Alternatively: 2,3,4,5-Tetrahydrodipicolinate + NADP+ + H2O <=> (2S,4S)-4-Hydroxy-2,3,4,5-tetrahydrodipicolinate + NADPH + H+ (R04199, EC 1.17.1.8). Catalysed by 4-hydroxy-tetrahydrodipicolinate reductase: dapB.
(5) 2,3,4,5-Tetrahydrodipicolinate <=> LL-2,6-Diaminoheptanedioate. LL-2,6-Diaminoheptanedioate + 2-Oxoglutarate <=> 2,3,4,5-Tetrahydrodipicolinate + L-Glutamate + H2O (R07613, EC 2.6.1.83). Catalysed by LL-diaminopimelate aminotransferase: MJA45_21750.
(6) LL-2,6-Diaminoheptanedioate <=> meso-2,6-Diaminoheptanedioate (R02735, EC 5.1.1.7). Catalysed by diaminopimelate epimerase: dapF (MJA45_11780).
(7) meso-2,6-Diaminoheptanedioate <=> L-Lysine. meso-2,6-Diaminoheptanedioate <=> L-Lysine + CO2 (R00451, EC 4.1.1.20). Catalysed by diaminopimelate decarboxylase: lysA (MJA45_17080).

Reaction sequence 5
(1) Phosphoenolpyruvate + D-Erythrose 4-phosphate <=> 2-Dehydro-3-deoxy-D-arabino-heptonate 7-phosphate. Phosphoenolpyruvate + D-Erythrose 4-phosphate + H2O <=> 2-Dehydro-3-deoxy-D-arabino-heptonate 7-phosphate + Orthophosphate (R01826, EC 2.5.1.54). Catalysed by 3-deoxy-7-phosphoheptulonate synthase: aroF (MJA45_21555).
(2) 2-Dehydro-3-deoxy-D-arabino-heptonate 7-phosphate <=> 3-Dehydroquinate. 2-Dehydro-3-deoxy-D-arabino-heptonate 7-phosphate <=> 3-Dehydroquinate + Orthophosphate (R03083, EC 4.2.3.4). Catalysed by 3-dehydroquinate synthase: aroB (MJA45_16755).
(3) 3-Dehydroquinate <=> 3-Dehydroshikimate. 3-Dehydroquinate <=> 3-Dehydroshikimate + H2O (R03084, EC 4.2.1.10). Catalysed by 3-dehydroquinate dehydratase II: aroQ (MJA45_17455).
(4) 3-Dehydroshikimate <=> Shikimate. Shikimate + NADP+ <=> 3-Dehydroshikimate + NADPH + H+ (R02413, EC 1.1.1.25). Catalysed by shikimate dehydrogenase: MJA45_10420.
(5) Shikimate <=> Shikimate 3-phosphate. ATP + Shikimate <=> ADP + Shikimate 3-phosphate (R02412, EC 2.7.1.71). Catalysed by shikimate kinase: MJA45_11560.
(6) Shikimate 3-phosphate <=> 5-O-(1-Carboxyvinyl)-3-phosphoshikimate. Phosphoenolpyruvate + Shikimate 3-phosphate <=> Orthophosphate + 5-O-(1-Carboxyvinyl)-3-phosphoshikimate (R03460, EC 2.5.1.19). Catalysed by 3-phosphoshikimate 1-carboxyvinyltransferase: aroA (MJA45_11570).
(7) 5-O-(1-Carboxyvinyl)-3-phosphoshikimate <=> Chorismate. 5-O-(1-Carboxyvinyl)-3-phosphoshikimate <=> Chorismate + Orthophosphate (R01714, EC 4.2.3.5). Catalysed by chorismate synthase: aroC (MJA45_16760), aroC (MJA45_24290).

Reaction sequence 6
(1) L-Aspartate <=> 4-Phospho-L-aspartate. Reaction R00480 (dapG, MJA45_17440), as in step 1 of reaction sequence 4.
(2) 4-Phospho-L-aspartate <=> L-Aspartate 4-semialdehyde. Reaction R02291 (MJA45_12440, asd), as in step 2 of reaction sequence 4.
(3) L-Aspartate 4-semialdehyde <=> L-Homoserine. L-Homoserine + NAD+ <=> L-Aspartate 4-semialdehyde + NADH + H+ (R01773, EC 1.1.1.3). Catalysed by homoserine dehydrogenase: MJA45_08150, MJA45_18460. Alternatively: L-Homoserine + NADP+ <=> L-Aspartate 4-semialdehyde + NADPH + H+ (R01775, EC 1.1.1.3). Catalysed by homoserine dehydrogenase: MJA45_08150, MJA45_18460.
(4) L-Homoserine <=> O-Phospho-L-homoserine. ATP + L-Homoserine <=> ADP + O-Phospho-L-homoserine (R01771, EC 2.7.1.39). Catalysed by homoserine kinase: thrB (MJA45_08160).
(5) O-Phospho-L-homoserine <=> L-Threonine. O-Phospho-L-homoserine + H2O <=> L-Threonine + Orthophosphate (R01466, EC 4.2.3.1). Catalysed by threonine synthase: thrC (MJA45_08155), MJA45_09625, thrC (MJA45_26235).

Reaction sequence 7
(1) L-Valine <=> 3-Methyl-2-oxobutanoic acid. Reaction R01214 (ilvE), as in step 5 of reaction sequence 1.
(2) 3-Methyl-2-oxobutanoic acid <=> 2-Dehydropantoate. 5,10-Methylenetetrahydrofolate + 3-Methyl-2-oxobutanoic acid + H2O <=> Tetrahydrofolate + 2-Dehydropantoate (R01226, EC 2.1.2.11). Catalysed by 3-methyl-2-oxobutanoate hydroxymethyltransferase: panB (MJA45_16610).
(3) 2-Dehydropantoate <=> (R)-Pantoate. (R)-Pantoate + NADP+ <=> 2-Dehydropantoate + NADPH + H+ (R02472, EC 1.1.1.169). Catalysed by 2-dehydropantoate 2-reductase: MJA45_10915.
(4) New starting compound: L-Aspartate <=> beta-Alanine. L-Aspartate <=> beta-Alanine + CO2 (R00489, EC 4.1.1.11). Catalysed by aspartate 1-decarboxylase: panD (MJA45_16600).
(5) (R)-Pantoate + beta-Alanine <=> Pantothenate. ATP + (R)-Pantoate + beta-Alanine <=> AMP + Diphosphate + Pantothenate (R02473, EC 6.3.2.1). Catalysed by pantoate--beta-alanine ligase: panC (MJA45_16605).

Reaction sequence 8
(1) 3-Methyl-2-oxobutanoic acid + Acetyl-CoA <=> alpha-Isopropylmalate. alpha-Isopropylmalate + CoA <=> Acetyl-CoA + 3-Methyl-2-oxobutanoic acid + H2O (R01213, EC 2.3.3.13). Catalysed by 2-isopropylmalate synthase: cimA (MJA45_19130), MJA45_22375, MJA45_22935.
(2) alpha-Isopropylmalate <=> (2R,3S)-3-Isopropylmalate. alpha-Isopropylmalate <=> 2-Isopropylmaleate + H2O (R03968, EC 4.2.1.33). Catalysed by 3-isopropylmalate/(R)-2-methylmalate dehydratase large subunit: leuC (MJA45_16425); 3-isopropylmalate/(R)-2-methylmalate dehydratase small subunit: leuD (MJA45_16420). Then: (2R,3S)-3-Isopropylmalate <=> 2-Isopropylmaleate + H2O (R04001, EC 4.2.1.33). Catalysed by 3-isopropylmalate/(R)-2-methylmalate dehydratase large subunit: leuC; 3-isopropylmalate/(R)-2-methylmalate dehydratase small subunit: leuD.
(3) (2R,3S)-3-Isopropylmalate => 4-Methyl-2-oxopentanoate. (2R,3S)-3-Isopropylmalate + NAD+ <=> (2S)-2-Isopropyl-3-oxosuccinate + NADH + H+ (R04426, EC 1.1.1.85). Catalysed by 3-isopropylmalate dehydrogenase: leuB (MJA45_22120). Then: 4-Methyl-2-oxopentanoate + CO2 <=> (2S)-2-Isopropyl-3-oxosuccinate (R01652). Non-enzymatic.

Reaction sequence 9
(1) D-Glucose 1-phosphate <=> dTDP-glucose. dTTP + D-Glucose 1-phosphate <=> Diphosphate + dTDP-glucose (R02328, EC 2.7.7.24). Catalysed by glucose-1-phosphate thymidylyltransferase: MJA45_07585, MJA45_24925.
(2) dTDP-glucose <=> dTDP-4-oxo-6-deoxy-D-glucose. dTDP-glucose <=> dTDP-4-oxo-6-deoxy-D-glucose + H2O (R06513, EC 4.2.1.46). Catalysed by dTDP-glucose 4,6-dehydratase: rfbB (MJA45_07640), rfbB (MJA45_24915).
(3) dTDP-4-oxo-6-deoxy-D-glucose <=> dTDP-4-dehydro-beta-L-rhamnose (R06514, EC 5.1.3.13). Catalysed by dTDP-4-dehydrorhamnose 3,5-epimerase: rfbC (MJA45_07635), rfbC (MJA45_24920).
(4) dTDP-4-dehydro-beta-L-rhamnose <=> dTDP-L-rhamnose. dTDP-L-rhamnose + NADP+ <=> dTDP-4-dehydro-beta-L-rhamnose + NADPH + H+ (R02777, EC 1.1.1.133). Catalysed by dTDP-4-dehydrorhamnose reductase: rfbD (MJA45_07645), MJA45_24000, rfbD (MJA45_24910).

Reaction sequence 10
(1) Dimethylallyl diphosphate + Isopentenyl diphosphate <=> Geranyl diphosphate. Dimethylallyl diphosphate + Isopentenyl diphosphate <=> Diphosphate + Geranyl diphosphate (R01658, EC 2.5.1.1). Catalysed by geranylgeranyl diphosphate synthase, type II: MJA45_17330.
(2) Geranyl diphosphate + Isopentenyl diphosphate <=> trans,trans-Farnesyl diphosphate. Geranyl diphosphate + Isopentenyl diphosphate <=> Diphosphate + trans,trans-Farnesyl diphosphate (R02003, EC 2.5.1.10). Catalysed by geranylgeranyl diphosphate synthase, type II: MJA45_17330.
(3) trans,trans-Farnesyl diphosphate + Isopentenyl diphosphate <=> Geranylgeranyl diphosphate. trans,trans-Farnesyl diphosphate + Isopentenyl diphosphate <=> Diphosphate + Geranylgeranyl diphosphate (R02061, EC 2.5.1.29). Catalysed by geranylgeranyl diphosphate synthase, type II: MJA45_17330.

Reaction sequence 11
(1) L-Serine <=> O-Acetyl-L-serine. L-Serine + Acetyl-CoA <=> O-Acetyl-L-serine + CoA (R00586, EC 2.3.1.30). Catalysed by serine O-acetyltransferase: epsC (MJA45_01220).
(2) O-Acetyl-L-serine + Hydrogen sulfide <=> L-Cysteine. O-Acetyl-L-serine + Hydrogen sulfide <=> L-Cysteine + Acetate (R00897, EC 2.5.1.47). Catalysed by cysteine synthase: cysK (MJA45_01075), cysK (MJA45_19640), cysK (MJA45_21845).

Reaction sequence 12 (genes listed for only part of it)
(1) 5-Phospho-alpha-D-ribose 1-diphosphate <=> 1-(5-Phospho-D-ribosyl)-ATP. 1-(5-Phospho-D-ribosyl)-ATP + Diphosphate <=> ATP + 5-Phospho-alpha-D-ribose 1-diphosphate (R01071, EC 2.4.2.17). Catalysed by ATP phosphoribosyltransferase: hisG (MJA45_26010); ATP phosphoribosyltransferase regulatory subunit: MJA45_26015.
(2) 1-(5-Phospho-D-ribosyl)-ATP <=> Phosphoribosyl-AMP. Reaction R04035. No gene is listed for this step.
(3) Phosphoribosyl-AMP <=> 5-(5-Phospho-D-ribosylaminoformimino)-1-(5-phosphoribosyl)-imidazole-4-carboxamide. Reaction R04037. No gene is listed for this step.
(4) 5-(5-Phospho-D-ribosylaminoformimino)-1-(5-phosphoribosyl)-imidazole-4-carboxamide <=> N-(5'-Phospho-D-1'-ribulosylformimino)-5-amino-1-(5''-phospho-D-ribosyl)-4-imidazolecarboxamide (R04640, EC 5.3.1.16). Catalysed by phosphoribosylformimino-5-aminoimidazole carboxamide ribotide isomerase: hisA (MJA45_12775).
(5) N-(5'-Phospho-D-1'-ribulosylformimino)-5-amino-1-(5''-phospho-D-ribosyl)-4-imidazolecarboxamide <=> D-erythro-1-(Imidazol-4-yl)glycerol 3-phosphate. N-(5'-Phospho-D-1'-ribulosylformimino)-5-amino-1-(5''-phospho-D-ribosyl)-4-imidazolecarboxamide + L-Glutamine <=> D-erythro-1-(Imidazol-4-yl)glycerol 3-phosphate + 1-(5'-Phosphoribosyl)-5-amino-4-imidazolecarboxamide + L-Glutamate (R04558, EC 4.3.2.10). Catalysed by imidazole glycerol-phosphate synthase subunit HisF: hisF (MJA45_25990); imidazole glycerol-phosphate synthase subunit HisH: hisH (MJA45_25995).
(6) D-erythro-1-(Imidazol-4-yl)glycerol 3-phosphate <=> 3-(Imidazol-4-yl)-2-oxopropyl phosphate. D-erythro-1-(Imidazol-4-yl)glycerol 3-phosphate <=> 3-(Imidazol-4-yl)-2-oxopropyl phosphate + H2O (R03457, EC 4.2.1.19). Catalysed by imidazoleglycerol-phosphate dehydratase: hisB (MJA45_26000).
(7) 3-(Imidazol-4-yl)-2-oxopropyl phosphate <=> L-Histidinol phosphate. L-Histidinol phosphate + 2-Oxoglutarate <=> 3-(Imidazol-4-yl)-2-oxopropyl phosphate + L-Glutamate (R03243, EC 2.6.1.9). Catalysed by histidinol-phosphate aminotransferase: hisC (MJA45_16715), hisC (MJA45_17120).
(8) L-Histidinol phosphate <=> L-Histidinol. L-Histidinol phosphate + H2O <=> L-Histidinol + Orthophosphate (R03013, EC 3.1.3.15). Catalysed by histidinol-phosphatase (PHP family): MJA45_06695, hisJ (MJA45_15790).
(9) L-Histidinol <=> L-Histidinal. L-Histidinol + NAD+ <=> L-Histidinal + NADH + H+ (R03012, EC 1.1.1.23). Catalysed by histidinol dehydrogenase: MJA45_10220, hisD (MJA45_26005).
(10) L-Histidinal <=> L-Histidine. L-Histidinal + H2O + NAD+ <=> L-Histidine + NADH + H+ (R01163, EC 1.1.1.23). Catalysed by histidinol dehydrogenase: MJA45_10220, hisD.

Reaction sequence 13 (genes listed for only part of it)
(1) L-Glutamate <=> L-Glutamyl-tRNA(Glu). Reaction R05578. No gene is listed for this step.
(2) L-Glutamyl-tRNA(Glu) <=> (S)-4-Amino-5-oxopentanoate. L-Glutamyl-tRNA(Glu) + NADPH + H+ <=> (S)-4-Amino-5-oxopentanoate + tRNA(Glu) + NADP+ (R04109, EC 1.2.1.70). Catalysed by glutamyl-tRNA reductase: hemA (MJA45_07890).
(3) (S)-4-Amino-5-oxopentanoate <=> 5-Aminolevulinate. 5-Aminolevulinate <=> (S)-4-Amino-5-oxopentanoate (R02272, EC 5.4.3.8). Catalysed by glutamate-1-semialdehyde 2,1-aminomutase: MJA45_03545, hemL (MJA45_07950), MJA45_09735.
(4) 5-Aminolevulinate <=> Porphobilinogen. 2 5-Aminolevulinate <=> Porphobilinogen + 2 H2O (R00036, EC 4.2.1.24). Catalysed by porphobilinogen synthase: hemB (MJA45_07915).
(5) Porphobilinogen <=> Hydroxymethylbilane. 4 Porphobilinogen + H2O <=> Hydroxymethylbilane + 4 Ammonia (R00084, EC 2.5.1.61). Catalysed by hydroxymethylbilane synthase: hemC (MJA45_07905).
(6) Hydroxymethylbilane <=> Uroporphyrinogen III. Hydroxymethylbilane <=> Uroporphyrinogen III + H2O (R03165, EC 4.2.1.75). Catalysed by uroporphyrinogen III methyltransferase / synthase: cobA (MJA45_07910).
(7) Uroporphyrinogen III <=> Coproporphyrinogen III. Uroporphyrinogen III <=> Coproporphyrinogen III + 4 CO2 (R03197, EC 4.1.1.37). Catalysed by uroporphyrinogen decarboxylase: hemE (MJA45_07935).
(8) Coproporphyrinogen III <=> Protoporphyrinogen IX. Reaction R03220 or R06895. No gene is listed for this step.
(9) Protoporphyrinogen IX <=> Protoporphyrin. Protoporphyrinogen IX + 3 Oxygen <=> Protoporphyrin + 3 Hydrogen peroxide (R03222, EC 1.3.3.4). Catalysed by protoporphyrinogen/coproporphyrinogen III oxidase: hemG (MJA45_07945).
(10) Protoporphyrin <=> Heme. Protoporphyrin + Fe2+ <=> Heme + 2 H+ (R00310, EC 4.98.1.1). Catalysed by protoporphyrin/coproporphyrin ferrochelatase: hemH (MJA45_07940).

Reaction sequence 14 (genes listed for only part of it)
(1) L-Glutamyl-tRNA(Glu) <=> (S)-4-Amino-5-oxopentanoate. Reaction R04109 (hemA), as in step 2 of reaction sequence 13.
(2) (S)-4-Amino-5-oxopentanoate <=> 5-Aminolevulinate. Reaction R02272 (MJA45_03545, hemL, MJA45_09735), as in step 3 of reaction sequence 13.
(3) 5-Aminolevulinate <=> Porphobilinogen. Reaction R00036 (hemB), as in step 4 of reaction sequence 13.
(4) Porphobilinogen <=> Hydroxymethylbilane. Reaction R00084 (hemC), as in step 5 of reaction sequence 13.
(5) Hydroxymethylbilane <=> Uroporphyrinogen III. Reaction R03165 (cobA), as in step 6 of reaction sequence 13.
(6) Uroporphyrinogen III <=> Precorrin 2. 2 S-Adenosyl-L-methionine + Uroporphyrinogen III <=> 2 S-Adenosyl-L-homocysteine + Precorrin 2 (R03194, EC 2.1.1.107). Catalysed by uroporphyrinogen III methyltransferase / synthase: cobA.
(7) Precorrin 2 <=> Sirohydrochlorin. Precorrin 2 + NAD+ <=> Sirohydrochlorin + NADH + H+ (R03947, EC 1.3.1.76). Catalysed by precorrin-2 dehydrogenase: MJA45_07900.
(8) Sirohydrochlorin <=> Siroheme. Reaction R02864. No gene is listed for this step.

Reaction sequence 15
(1) Chorismate <=> Anthranilate. Chorismate + Ammonia <=> Anthranilate + Pyruvate + H2O (R00985, EC 4.1.3.27). Catalysed by anthranilate synthase component I: trpE (MJA45_16745). Alternatively: Chorismate + L-Glutamine <=> Anthranilate + Pyruvate + L-Glutamate (R00986, EC 4.1.3.27). Catalysed by anthranilate synthase component I: trpE.
(2) Anthranilate <=> N-(5-Phospho-D-ribosyl)anthranilate. N-(5-Phospho-D-ribosyl)anthranilate + Diphosphate <=> Anthranilate + 5-Phospho-alpha-D-ribose 1-diphosphate (R01073, EC 2.4.2.18). Catalysed by anthranilate phosphoribosyltransferase: MJA45_07150, trpD (MJA45_16740).
(3) N-(5-Phospho-D-ribosyl)anthranilate <=> 1-(2-Carboxyphenylamino)-1-deoxy-D-ribulose 5-phosphate (R03509, EC 5.3.1.24). Catalysed by phosphoribosylanthranilate isomerase: MJA45_16730.
(4) 1-(2-Carboxyphenylamino)-1-deoxy-D-ribulose 5-phosphate <=> Indoleglycerol phosphate. 1-(2-Carboxyphenylamino)-1-deoxy-D-ribulose 5-phosphate <=> Indoleglycerol phosphate + CO2 + H2O (R03508, EC 4.1.1.48). Catalysed by indole-3-glycerol phosphate synthase: trpC (MJA45_16735).
(5) Indoleglycerol phosphate <=> L-Tryptophan. L-Serine + Indoleglycerol phosphate <=> L-Tryptophan + D-Glyceraldehyde 3-phosphate + H2O (R02722, EC 4.2.1.20). Catalysed by tryptophan synthase alpha chain: trpA (MJA45_16720); tryptophan synthase beta chain: trpB (MJA45_16725).

Reaction sequence 16 (genes listed for only part of it)
(1) Ammonia <=> L-Glutamine. ATP + L-Glutamate + Ammonia <=> ADP + Orthophosphate + L-Glutamine (R00253, EC 6.3.1.2). Catalysed by glutamine synthetase: glnA (MJA45_16040), glnA (MJA45_21550).
(2) L-Glutamine <=> Carbamoyl phosphate. 2 ATP + L-Glutamine + HCO3- + H2O <=> 2 ADP + Orthophosphate + L-Glutamate + Carbamoyl phosphate (R00575, EC 6.3.5.5). Catalysed by carbamoyl-phosphate synthase large subunit: carB (MJA45_11150); carbamoyl-phosphate synthase small subunit: MJA45_11145.
(3) Carbamoyl phosphate <=> L-Citrulline. Carbamoyl phosphate + L-Ornithine <=> Orthophosphate + L-Citrulline (R01398, EC 2.1.3.3). Catalysed by ornithine carbamoyltransferase: argF (MJA45_00620).
(4) L-Citrulline <=> N-(L-Arginino)succinate. ATP + L-Citrulline + L-Aspartate <=> AMP + Diphosphate + N-(L-Arginino)succinate (R01954, EC 6.3.4.5). Catalysed by argininosuccinate synthase: MJA45_00625.
(5) N-(L-Arginino)succinate <=> L-Arginine. N-(L-Arginino)succinate <=> Fumarate + L-Arginine (R01086, EC 4.3.2.1). Catalysed by argininosuccinate lyase: argH (MJA45_00630).
(6) L-Arginine <=> CO2 + Ammonia. Reaction R13308. No gene is listed for this step.

Reaction sequence 17
(1) Acetyl-CoA + Oxaloacetate <=> Citrate. Citrate + CoA <=> Acetyl-CoA + H2O + Oxaloacetate (R00351, EC 2.3.3.5). Catalysed by 2-methylcitrate synthase: citZ (MJA45_20245).
(2) Citrate <=> cis-Aconitate. Citrate <=> cis-Aconitate + H2O (R01325, EC 4.2.1.3). Catalysed by aconitate hydratase A / 2-methylisocitrate dehydratase: acnA (MJA45_03380).
(3) cis-Aconitate <=> Isocitrate. Isocitrate <=> cis-Aconitate + H2O (R01900, EC 4.2.1.3). Catalysed by aconitate hydratase A / 2-methylisocitrate dehydratase: acnA.

Name of this pathway: Biosynthesis of secondary metabolites - Paenibacillus aurantius
KEGG pathway paun01110
Class: Pathway map
